B_animalis_subsp_lactis_BL_04 (behzadk/ParaGEM): Citric Acid Cycle
Organism: an organism or community that the file does not name
8 reactions and 8 genes.
The model file names no subsystems; reactions are grouped by the subsystem or pathway that their identifiers have in BiGG, VMH, KEGG or MetaCyc, so a group may be only a fragment of its pathway.

reaction | equation | compartment | EC | gene rule | PMID
Malate dehydrogenase | L-Malate + NAD+ <=> H+ + NADH + Oxaloacetate | cytosol | 1.1.1.37 | ACS46570_1 or ACS46654_1 | -
Citrate synthase | Acetyl-CoA + H2O + Oxaloacetate => Citrate + CoA + H+ | cytosol | 2.3.3.3 | ACS45913_1 | -
Aconitase | Citrate <=> Isocitrate | cytosol | 4.2.1.3 | ACS46490_1 | -
Aconitase (half-reaction B, Isocitrate hydro-lyase) | Cis-Aconitate + H2O <=> Isocitrate | cytosol | 4.2.1.3 | ACS46490_1 | -
Isocitrate dehydrogenase (NADP) | Isocitrate + NADP+ <=> 2-Oxoglutarate + CO2 + NADPH | cytosol | 1.1.1.42 | ACS46136_1 | -
Aconitase (half-reaction A, Citrate hydro-lyase) | Citrate <=> Cis-Aconitate + H2O | cytosol | 4.2.1.3 | ACS46490_1 | -
Succinate dehydrogenase | FADH2 + Fumarate => FAD + Succinate | cytosol | 1.3.5.1 | ACS46705_1 | -
Succinyl-CoA synthetase (ADP-forming) | ATP + CoA + Succinate <=> ADP + Phosphate + Succinyl-CoA | cytosol | 6.2.1.5 | ACS46183_1 and ACS46184_1 | -